Glycine, serine, alanine, and threonine metabolism in an organism or community that the file does not name
Subsystem of Phyllobacterium_sp_MAG_01_testmultiplegenomes (TheMEMOLab/SalmonMicrobialGenomeAtlas_SMGA), a genome-scale metabolic model of an organism or community that the file does not name. It holds 16 reactions and 21 genes.

1. Aminoacetone:Oxygen Oxidoreductase (Deaminating) (Flavin-Containing), EC 1.4.3.21, 1.4.3.4, 1.4.3.6
   ammonioacetone + Water + O2 -> Hydrogen peroxide + methylglyoxal + Ammonium  (cytosol)
   Genes: Phyllobacterium_sp._MAG_01__testmultiplegenomes.RAST.CDS.2915

2. aspartate kinase, EC 2.7.2.4
   L-aspartate + ATP <-> 4-Phospho-L-aspartate + ADP  (cytosol)
   Genes: Phyllobacterium_sp._MAG_01__testmultiplegenomes.RAST.CDS.4213

3. Choline sulfate sulfohydrolase, EC 3.1.6.6
   Choline sulfate + Water -> Choline + proton + sulfate  (cytosol)
   Genes: Phyllobacterium_sp._MAG_01__testmultiplegenomes.RAST.CDS.547

4. choline dehydrogenase, EC 1.1.1, 1.1.1.1
   Choline + Nicotinamide adenine dinucleotide -> betaine aldehyde + proton + Nicotinamide adenine dinucleotide - reduced  (cytosol)
   Genes: Phyllobacterium_sp._MAG_01__testmultiplegenomes.RAST.CDS.546 or (Phyllobacterium_sp._MAG_01__testmultiplegenomes.RAST.CDS.1783 or Phyllobacterium_sp._MAG_01__testmultiplegenomes.RAST.CDS.1311)

5. betaine-aldehyde dehydrogenase, EC 1.2.1.8
   betaine aldehyde + Water + Nicotinamide adenine dinucleotide -> glycine betaine + 2 proton + Nicotinamide adenine dinucleotide - reduced  (cytosol)
   Genes: Phyllobacterium_sp._MAG_01__testmultiplegenomes.RAST.CDS.545

6. betaine-aldehyde dehydrogenase, EC 1.2.1.8
   betaine aldehyde + Water + Nicotinamide adenine dinucleotide phosphate -> glycine betaine + 2 proton + Nicotinamide adenine dinucleotide phosphate - reduced  (cytosol)
   Genes: Phyllobacterium_sp._MAG_01__testmultiplegenomes.RAST.CDS.545

7. Glycine Hydroxymethyltransferase, Reversible, EC 2.1.2.1
   L-serine + 5,6,7,8-Tetrahydrofolate <-> Glycine + Water + 5,10-Methylenetetrahydrofolate  (cytosol)
   Genes: Phyllobacterium_sp._MAG_01__testmultiplegenomes.RAST.CDS.1268

8. glycine-cleavage complex, EC 1.4.4.2
   Glycine + proton + Lipoylprotein -> S-Aminomethyldihydrolipoylprotein + Carbon dioxide  (cytosol)
   Genes: Phyllobacterium_sp._MAG_01__testmultiplegenomes.RAST.CDS.3002 or Phyllobacterium_sp._MAG_01__testmultiplegenomes.RAST.CDS.54

9. glycine cleavage complex, EC 2.1.2.10
   S-Aminomethyldihydrolipoylprotein + 5,6,7,8-Tetrahydrofolate -> Dihydrolipolprotein + 5,10-Methylenetetrahydrofolate + Ammonium  (cytosol)
   Genes: Phyllobacterium_sp._MAG_01__testmultiplegenomes.RAST.CDS.2685

10. glycine C-acetyltransferase, EC 2.3.1.29, 2.3.1.37
   Acetyl-CoA + Glycine <-> L-2-amino-3-oxobutanoic acid + Coenzyme A  (cytosol)
   Genes: Phyllobacterium_sp._MAG_01__testmultiplegenomes.RAST.CDS.3981 or Phyllobacterium_sp._MAG_01__testmultiplegenomes.RAST.CDS.3861

11. Threonine Aldolase
   L-threonine <-> Acetaldehyde + Glycine  (cytosol)
   Genes: Phyllobacterium_sp._MAG_01__testmultiplegenomes.RAST.CDS.1515 or Phyllobacterium_sp._MAG_01__testmultiplegenomes.RAST.CDS.1483

12. homoserine kinase, EC 2.7.1.39
   ATP + L-homoserine -> ADP + proton + O-phosphonato-L-homoserine(2-)  (cytosol)
   Genes: Phyllobacterium_sp._MAG_01__testmultiplegenomes.RAST.CDS.3354

13. Threonine Synthase, EC 4.2.3.1
   Water + O-phosphonato-L-homoserine(2-) -> hydrogenphosphate + L-threonine  (cytosol)
   Genes: Phyllobacterium_sp._MAG_01__testmultiplegenomes.RAST.CDS.3024

14. L-threonine dehydrogenase, EC 1.1.1.103
   Nicotinamide adenine dinucleotide + L-threonine -> L-2-amino-3-oxobutanoic acid + proton + Nicotinamide adenine dinucleotide - reduced  (cytosol)
   Genes: Phyllobacterium_sp._MAG_01__testmultiplegenomes.RAST.CDS.3980 or Phyllobacterium_sp._MAG_01__testmultiplegenomes.RAST.CDS.3860

15. L-Threonine Deaminase, EC 4.3.1.19
   L-threonine -> 2-Oxobutanoate + Ammonium  (cytosol)
   Genes: Phyllobacterium_sp._MAG_01__testmultiplegenomes.RAST.CDS.2606 or Phyllobacterium_sp._MAG_01__testmultiplegenomes.RAST.CDS.3491

16. L-allo-Threonine Aldolase
   L-Allo-threonine -> Acetaldehyde + Glycine  (cytosol)
   Genes: Phyllobacterium_sp._MAG_01__testmultiplegenomes.RAST.CDS.1515 or Phyllobacterium_sp._MAG_01__testmultiplegenomes.RAST.CDS.1483

Genes: Phyllobacterium_sp._MAG_01__testmultiplegenomes.RAST.CDS.2915, Phyllobacterium_sp._MAG_01__testmultiplegenomes.RAST.CDS.4213, Phyllobacterium_sp._MAG_01__testmultiplegenomes.RAST.CDS.545, Phyllobacterium_sp._MAG_01__testmultiplegenomes.RAST.CDS.546, Phyllobacterium_sp._MAG_01__testmultiplegenomes.RAST.CDS.1783, Phyllobacterium_sp._MAG_01__testmultiplegenomes.RAST.CDS.1311, Phyllobacterium_sp._MAG_01__testmultiplegenomes.RAST.CDS.547, Phyllobacterium_sp._MAG_01__testmultiplegenomes.RAST.CDS.3002, Phyllobacterium_sp._MAG_01__testmultiplegenomes.RAST.CDS.54, Phyllobacterium_sp._MAG_01__testmultiplegenomes.RAST.CDS.2685, Phyllobacterium_sp._MAG_01__testmultiplegenomes.RAST.CDS.1268, Phyllobacterium_sp._MAG_01__testmultiplegenomes.RAST.CDS.3981, Phyllobacterium_sp._MAG_01__testmultiplegenomes.RAST.CDS.3861, Phyllobacterium_sp._MAG_01__testmultiplegenomes.RAST.CDS.3354, Phyllobacterium_sp._MAG_01__testmultiplegenomes.RAST.CDS.1515, Phyllobacterium_sp._MAG_01__testmultiplegenomes.RAST.CDS.1483, Phyllobacterium_sp._MAG_01__testmultiplegenomes.RAST.CDS.3980, Phyllobacterium_sp._MAG_01__testmultiplegenomes.RAST.CDS.3860, Phyllobacterium_sp._MAG_01__testmultiplegenomes.RAST.CDS.2606, Phyllobacterium_sp._MAG_01__testmultiplegenomes.RAST.CDS.3491, Phyllobacterium_sp._MAG_01__testmultiplegenomes.RAST.CDS.3024